Sphingolipid metabolism - Colwellia sp. PAMC 20917
KEGG pathway coz00600
Organism: Colwellia sp. PAMC 20917 (Prokaryotes > Bacteria > other Gammaproteobacteria > Colwellia)
The steps and any description are KEGG's general ones. This genome's genes are matched to them by orthology.
Class: Metabolism > Lipid metabolism

## Reactions
* Glucosylceramide => N-Acylsphingosine. Glucosylceramide + H2O <=> D-Glucose + N-Acylsphingosine (R01498, EC 3.2.1.45). Catalysed by glucosylceramidase: A3Q34_03650.
* Gangliotriaosylceramide-II3 sulfate => Lactosylceramide sulfate. Gangliotriaosylceramide-II3 sulfate + H2O <=> Lactosylceramide sulfate + N-Acetyl-D-galactosamine (R12963, EC 3.2.1.52). Catalysed by hexosaminidase: A3Q34_13485.
* Globoside => alpha-D-Galactosyl-(1->4)-beta-D-galactosyl-(1->4)-beta-D-glucosyl-(1<->1)-ceramide. alpha-D-Galactosyl-(1->4)-beta-D-galactosyl-(1->4)-beta-D-glucosyl-(1<->1)-ceramide + N-Acetyl-D-galactosamine <=> Globoside + H2O (R04184, EC 3.2.1.52). Catalysed by hexosaminidase: A3Q34_13485.
* N-Acetyl-D-galactosaminyl-(N-acetylneuraminyl)-D-galactosyl-D-glucosylceramide => GM3. N-Acetyl-D-galactosaminyl-(N-acetylneuraminyl)-D-galactosyl-D-glucosylceramide + H2O <=> GM3 + N-Acetyl-D-galactosamine (R04586, EC 3.2.1.52). Catalysed by hexosaminidase: A3Q34_13485.
* GA2 => Lactosylceramide. GA2 + H2O <=> Lactosylceramide + N-Acetyl-D-galactosamine (R03492, EC 3.2.1.52). Catalysed by hexosaminidase: A3Q34_13485.
* D-Glucosylsphingosine => Sphingosine. D-Glucosylsphingosine + H2O <=> D-Glucose + Sphingosine (R13178, EC 3.2.1.45). Catalysed by glucosylceramidase: A3Q34_03650.
